One subsystem of SRR9274695.asm1 (Gibbons-Lab/2021_microbiome_course_data), a genome-scale metabolic model of an organism or community that the file does not name: 9 reactions and 2 genes.
The model file names no subsystems; reactions are grouped by the subsystem or pathway that their identifiers have in BiGG, VMH, KEGG or MetaCyc, so a group may be only a fragment of its pathway.

1. Betaine-aldehyde dehydrogenase, EC 1.2.1.8
   Betaine aldehyde + H2O + NADP+ → Glycine betaine + 2 H+ + NADPH  (cytosol)
   Rhea 30067, 30068; KEGG R02566; MetaNetX MNXR96238

2. Glycine betaine demethylase
   Glycine betaine + H2O + O2 → N,N-Dimethylglycine + Formaldehyde + Hydrogen peroxide  (cytosol)

3. Dimethylglycine dehydrogenase
   N,N-Dimethylglycine + H2O + NAD+ ⇌ Formaldehyde + H+ + NADH + Sarcosine  (cytosol)

4. Sarcosine oxidase  tetrahydrofolate dependent
   O2 + Sarcosine + 5,6,7,8-Tetrahydrofolate → Glycine + Hydrogen peroxide + 5,10-Methylenetetrahydrofolate  (cytosol)
   Genes: k141_104_10

5. CHOLINE-SULFATASE-RXN, EC 3.1.6.6
   Choline sulfate + H2O → Choline + H+ + Sulfate  (cytosol)
   Genes: k141_298_83
   Rhea 20820, 20821; KEGG R01028; MetaNetX MNXR96704

6. Carnitine 3 dehydrogenase
   L-Carnitine + NAD+ → 3 dehydrocarnitine + H+ + NADH  (cytosol)

7. 3 oxoacid CoA transferase  Succinyl CoA dehydrocarnitine
   3 dehydrocarnitine + Succinyl-CoA → 3 dehydrocarnitine coenzyme A + Succinate  (cytosol)

8. Glycine betaine CoA C acetyltransferase
   CoA + 3 dehydrocarnitine coenzyme A ⇌ Acetyl-CoA + Glycine betaine coenzyme A  (cytosol)

9. Glycine betaine CoA thioesterase
   Glycine betaine coenzyme A + H2O → CoA + Glycine betaine + H+  (cytosol)

Subsystem: Alternate Carbon and Nitrogen source, Amines and Polyamines Metabolism